beta-Alanine metabolism in Listeria monocytogenes serotype 1/2a str. 04-5457
Subsystem of 1196181.4 (emmamglass/PATHGENN), a genome-scale metabolic model of Listeria monocytogenes serotype 1/2a str. 04-5457. It holds 5 reactions and 7 genes.
The model file names no subsystems; reactions are grouped by the subsystem or pathway that their identifiers have in BiGG, VMH, KEGG or MetaCyc, so a group may be only a fragment of its pathway.
Gene identifiers with a prefix, such as lmn:LM5578_0480, appear to be sequence matches in KEGG and can belong to other species.

reaction | equation | compartment | EC | gene rule | PMID
rxn00346_c: L-Aspartate 1-Carboxy-Lyase (Beta-Alanine-Forming) | L-Aspartate + H+ => beta-Alanine + CO2 | cytosol | 4.1.1.11, 4.1.1.15 | lmn:LM5578_0480 or lmn:LM5578_2629 or lmn:LM5578_2562 or lmo:lmo1900 | -
rxn35352_c: Pantoate:Beta-Alanine Ligase (Amp-Forming) | ATP + beta-Alanine + Pantoate => PPi + AMP + 2 H+ + PAN | cytosol | 6.3.2.1 | lmo:lmo1901 | -
rxn23817_c: 3-Oxopropanoate:NAD+ oxidoreductase (decarboxylating, | NAD + CoA + 3-Oxopropanoate <=> NADH + CO2 + Acetyl-CoA | cytosol | 1.2.1.18, 1.2.1.27 | lmn:LM5578_0417 | -
rxn37807_c: 3-Oxopropanoate:NADP+ oxidoreductase (decarboxylating, | NADP + CoA + 3-Oxopropanoate <=> NADPH + CO2 + Acetyl-CoA | cytosol | 1.2.1.18 | lmn:LM5578_0417 | -
rxn32064_c: 3-Hydroxypropionyl-CoA hydro-lyase | 3-Hydroxypropanoyl-CoA <=> H2O + Acrylyl-CoA | cytosol | 4.2.1.116, 4.2.1.17 | dex:HWD60_13890 | -